ZS_bin_18_pep (JianfengLiu1/Biohydrogen_GEMs_iMeta): ATP-driven transport
Organism: an organism or community that the file does not name
9 reactions and 6 genes.
The model file names no subsystems; reactions are grouped by the subsystem or pathway that their identifiers have in BiGG, VMH, KEGG or MetaCyc, so a group may be only a fragment of its pathway.

- L-Arginine [extracellular space] + ATP [cytosol] + H2O [cytosol] => ADP [cytosol] + L-Arginine [cytosol] + H+ [cytosol] + Phosphate [cytosol]. L-arginine transport via ABC system (EC 3.6.3.21), encoded by ZS_bin_18_GM000355 or ZS_bin_18_GM000659. Rhea 29879, 29880; MetaNetX MNXR95952.
- L-Asparagine [extracellular space] + ATP [cytosol] + H2O [cytosol] => ADP [cytosol] + L-Asparagine [cytosol] + H+ [cytosol] + Phosphate [cytosol]. L-asparagine transport via ABC system, encoded by ZS_bin_18_GM000659. MetaNetX MNXR96065.
- ATP [cytosol] + Glycine [extracellular space] + H2O [cytosol] => ADP [cytosol] + Glycine [cytosol] + H+ [cytosol] + Phosphate [cytosol]. Glycine transport via ABC system, encoded by ZS_bin_18_GM000659. MetaNetX MNXR100367.
- ATP [cytosol] + H2O [cytosol] + L-Lysine [extracellular space] => ADP [cytosol] + H+ [cytosol] + L-Lysine [cytosol] + Phosphate [cytosol]. L-lysine transport via ABC system (EC 3.6.3.21), encoded by ZS_bin_18_GM000659. Rhea 29887, 29888; MetaNetX MNXR101265.
- ATP [cytosol] + H2O [cytosol] + L-Phenylalanine [extracellular space] => ADP [cytosol] + H+ [cytosol] + L-Phenylalanine [cytosol] + Phosphate [cytosol]. PHEabc, encoded by ZS_bin_18_GM000659.
- ATP [cytosol] + H2O [cytosol] + L-Serine [extracellular space] => ADP [cytosol] + H+ [cytosol] + Phosphate [cytosol] + L-Serine [cytosol]. L-serine transport via ABC system, encoded by ZS_bin_18_GM000659. MetaNetX MNXR104351.
- ATP [cytosol] + H2O [cytosol] + L-Threonine [extracellular space] => ADP [cytosol] + H+ [cytosol] + Phosphate [cytosol] + L-Threonine [cytosol]. L-threonine transport via ABC system, encoded by ZS_bin_18_GM000659 or (ZS_bin_18_GM000103 and ZS_bin_18_GM000104 and ZS_bin_18_GM000105 and ZS_bin_18_GM000106). MetaNetX MNXR104849.
- ATP [cytosol] + H2O [cytosol] + L-Tryptophan [extracellular space] => ADP [cytosol] + H+ [cytosol] + Phosphate [cytosol] + L-Tryptophan [cytosol]. TRPabc, encoded by ZS_bin_18_GM000659.
- ATP [cytosol] + H2O [cytosol] + L-Tyrosine [extracellular space] => ADP [cytosol] + H+ [cytosol] + Phosphate [cytosol] + L-Tyrosine [cytosol]. TYRabc, encoded by ZS_bin_18_GM000659.